Pathway: Biosynthesis of nucleotide sugars - Ideonella dechloratans
KEGG pathway idc01250
Organism: Ideonella dechloratans (Prokaryotes > Bacteria > Betaproteobacteria > Ideonella)
Derived from the reference map by orthology, which does not show that the pathway is active here.
Class: Pathway map

## UDP-MurNAc biosynthesis, Fru-6P => UDP-MurNAc (module M00995, complete in this genome)
Step 1: D-Fructose 6-phosphate => D-Glucosamine 6-phosphate. L-Glutamine + D-Fructose 6-phosphate <=> L-Glutamate + D-Glucosamine 6-phosphate (R00768, EC 2.6.1.16). Catalysed by glutamine---fructose-6-phosphate transaminase (isomerizing): glmS (LRM40_14830).
Step 2: D-Glucosamine 6-phosphate => alpha-D-Glucosamine 1-phosphate. alpha-D-Glucosamine 1-phosphate <=> D-Glucosamine 6-phosphate (R02060, EC 5.4.2.10). Catalysed by phosphoglucosamine mutase: glmM (LRM40_12290).
Step 3: alpha-D-Glucosamine 1-phosphate => N-Acetyl-alpha-D-glucosamine 1-phosphate. Acetyl-CoA + alpha-D-Glucosamine 1-phosphate <=> CoA + N-Acetyl-alpha-D-glucosamine 1-phosphate (R05332, EC 2.3.1.157). Catalysed by bifunctional UDP-N-acetylglucosamine pyrophosphorylase / glucosamine-1-phosphate N-acetyltransferase: glmU (LRM40_15100).
Step 4: N-Acetyl-alpha-D-glucosamine 1-phosphate => UDP-N-acetyl-alpha-D-glucosamine. UTP + N-Acetyl-alpha-D-glucosamine 1-phosphate <=> Diphosphate + UDP-N-acetyl-alpha-D-glucosamine (R00416, EC 2.7.7.23). Catalysed by bifunctional UDP-N-acetylglucosamine pyrophosphorylase / glucosamine-1-phosphate N-acetyltransferase: glmU.
Step 5: UDP-N-acetyl-alpha-D-glucosamine => UDP-N-acetyl-3-(1-carboxyvinyl)-D-glucosamine. Phosphoenolpyruvate + UDP-N-acetyl-alpha-D-glucosamine <=> UDP-N-acetyl-3-(1-carboxyvinyl)-D-glucosamine + Orthophosphate (R00660, EC 2.5.1.7). Catalysed by UDP-N-acetylglucosamine 1-carboxyvinyltransferase: murA (LRM40_04070).
Step 6: UDP-N-acetyl-3-(1-carboxyvinyl)-D-glucosamine => UDP-N-acetylmuramate. UDP-N-acetylmuramate + NAD+ <=> UDP-N-acetyl-3-(1-carboxyvinyl)-D-glucosamine + NADH + H+ (R03191, EC 1.3.1.98). Catalysed by UDP-N-acetylmuramate dehydrogenase: murB (LRM40_06270). Alternatively: UDP-N-acetylmuramate + NADP+ <=> UDP-N-acetyl-3-(1-carboxyvinyl)-D-glucosamine + NADPH + H+ (R03192, EC 1.3.1.98). Catalysed by UDP-N-acetylmuramate dehydrogenase: murB.

## CMP-KDO biosynthesis, ribulose-5P => CMP-KDO (module M00063, complete in this genome)
Step 1: D-Ribulose 5-phosphate => D-Arabinose 5-phosphate. D-Arabinose 5-phosphate <=> D-Ribulose 5-phosphate (R01530, EC 5.3.1.13). Catalysed by arabinose-5-phosphate isomerase: LRM40_17795.
Step 2: D-Arabinose 5-phosphate => 3-Deoxy-D-manno-octulosonate 8-phosphate. 3-Deoxy-D-manno-octulosonate 8-phosphate + Orthophosphate <=> Phosphoenolpyruvate + D-Arabinose 5-phosphate + H2O (R03254, EC 2.5.1.55). Catalysed by 2-dehydro-3-deoxyphosphooctonate aldolase (KDO 8-P synthase): kdsA (LRM40_11650).
Step 3: 3-Deoxy-D-manno-octulosonate 8-phosphate => 3-Deoxy-D-manno-octulosonate. 3-Deoxy-D-manno-octulosonate 8-phosphate + H2O <=> 3-Deoxy-D-manno-octulosonate + Orthophosphate (R03350, EC 3.1.3.45). Catalysed by 3-deoxy-D-manno-octulosonate 8-phosphate phosphatase (KDO 8-P phosphatase): LRM40_17790.
Step 4: 3-Deoxy-D-manno-octulosonate => CMP-3-deoxy-D-manno-octulosonate. CTP + 3-Deoxy-D-manno-octulosonate <=> Diphosphate + CMP-3-deoxy-D-manno-octulosonate (R03351, EC 2.7.7.38). Catalysed by 3-deoxy-manno-octulosonate cytidylyltransferase (CMP-KDO synthetase): kdsB (LRM40_10600).

## dTDP-L-Rha biosynthesis, Glc-1P => dTDP-L-Rha (module M00793, complete in this genome)
Step 1: D-Glucose 1-phosphate => dTDP-glucose. dTTP + D-Glucose 1-phosphate <=> Diphosphate + dTDP-glucose (R02328, EC 2.7.7.24). Catalysed by glucose-1-phosphate thymidylyltransferase: rfbA (LRM40_02155).
Step 2: dTDP-glucose => dTDP-4-oxo-6-deoxy-D-glucose. dTDP-glucose <=> dTDP-4-oxo-6-deoxy-D-glucose + H2O (R06513, EC 4.2.1.46). Catalysed by dTDP-glucose 4,6-dehydratase: rfbB (LRM40_02165), LRM40_13120.
Step 3: dTDP-4-oxo-6-deoxy-D-glucose <=> dTDP-4-dehydro-beta-L-rhamnose (R06514, EC 5.1.3.13). Catalysed by dTDP-4-dehydrorhamnose 3,5-epimerase: rfbC (LRM40_02160).
Step 4: dTDP-4-dehydro-beta-L-rhamnose => dTDP-L-rhamnose. dTDP-L-rhamnose + NADP+ <=> dTDP-4-dehydro-beta-L-rhamnose + NADPH + H+ (R02777, EC 1.1.1.133). Catalysed by dTDP-4-dehydrorhamnose reductase: rfbD (LRM40_02170).

## UDP-MurNAc biosynthesis, anhMurNAc => UDP-MurNAc (module M00996, complete in this genome)
Step 1: 1,6-Anhydro-N-acetyl-beta-muramate => N-Acetylmuramic acid 6-phosphate. ATP + 1,6-Anhydro-N-acetyl-beta-muramate + H2O <=> ADP + N-Acetylmuramic acid 6-phosphate (R12755, EC 2.7.1.170). Catalysed by anhydro-N-acetylmuramic acid kinase: LRM40_14495.
Step 2: N-Acetylmuramic acid 6-phosphate => N-Acetylmuramate. N-Acetylmuramic acid 6-phosphate + H2O <=> N-Acetylmuramate + Orthophosphate (R11785, EC 3.1.3.105). Catalysed by N-acetyl-D-muramate 6-phosphate phosphatase: LRM40_12065.
Step 3: N-Acetylmuramate => N-Acetylmuramic acid alpha-1-phosphate. N-Acetylmuramate + ATP <=> N-Acetylmuramic acid alpha-1-phosphate + ADP (R11024, EC 2.7.1.221). Catalysed by N-acetylmuramate 1-kinase: LRM40_16390.
Step 4: N-Acetylmuramic acid alpha-1-phosphate => UDP-N-acetylmuramate. N-Acetylmuramic acid alpha-1-phosphate + UTP <=> UDP-N-acetylmuramate + Diphosphate (R11025, EC 2.7.7.99). Catalysed by N-acetyl-alpha-D-muramate 1-phosphate uridylyltransferase: LRM40_16145.

## GDP-Man biosynthesis, Fru-6P => GDP-Man (module M01000, complete in this genome)
Step 1: D-Fructose 6-phosphate <=> D-Mannose 6-phosphate. D-Mannose 6-phosphate <=> D-Fructose 6-phosphate (R00772, EC 5.3.1.8). Catalysed by mannose-1-phosphate guanylyltransferase / mannose-6-phosphate isomerase: LRM40_02120.
Step 2: D-Mannose 6-phosphate <=> D-Mannose 1-phosphate (R01818, EC 5.4.2.8). Catalysed by phosphomannomutase: LRM40_08165.
Step 3: D-Mannose 1-phosphate => GDP-mannose. GTP + D-Mannose 1-phosphate <=> Diphosphate + GDP-mannose (R00885, EC 2.7.7.13). Catalysed by mannose-1-phosphate guanylyltransferase / mannose-6-phosphate isomerase: LRM40_02120.

## GDP-L-Fuc biosynthesis, GDP-Man => GDP-L-Fuc (module M01016, complete in this genome)
Step 1: GDP-mannose => GDP-4-dehydro-6-deoxy-D-mannose. GDP-mannose <=> GDP-4-dehydro-6-deoxy-D-mannose + H2O (R00888, EC 4.2.1.47). Catalysed by GDPmannose 4,6-dehydratase: gmd (LRM40_01370), gmd (LRM40_05375).
Step 2: GDP-4-dehydro-6-deoxy-D-mannose => GDP-L-fucose. GDP-L-fucose + NADP+ <=> GDP-4-dehydro-6-deoxy-D-mannose + NADPH + H+ (R05692, EC 1.1.1.271). Catalysed by GDP-L-fucose synthase: LRM40_05370.

## UDP-GlcA/GalA biosynthesis, UDP-Glc => UDP-GlcA => UDP-GalA (module M00999, complete in this genome)
Step 1: UDP-glucose => UDP-glucuronate. UDP-glucose + H2O + 2 NAD+ <=> UDP-glucuronate + 2 NADH + 2 H+ (R00286, EC 1.1.1.22). Catalysed by UDPglucose 6-dehydrogenase: LRM40_21370.
Step 2: UDP-glucuronate <=> UDP-D-galacturonate (R01385, EC 5.1.3.6). Catalysed by UDP-glucuronate 4-epimerase: LRM40_02150.

## ADP-LDmanHep biosynthesis, sedoheptulose-7P => ADP-LDmanHep (module M00064, partly present)
Step 1: Sedoheptulose 7-phosphate <=> D-glycero-beta-D-manno-Heptose 7-phosphate (R05645, EC 5.3.1.28). Catalysed by D-sedoheptulose 7-phosphate isomerase: LRM40_00785, LRM40_07370, LRM40_12160.
Step 2: D-glycero-beta-D-manno-Heptose 7-phosphate => D-glycero-beta-D-manno-Heptose 1,7-bisphosphate. ATP + D-glycero-beta-D-manno-Heptose 7-phosphate <=> ADP + D-glycero-beta-D-manno-Heptose 1,7-bisphosphate (R05646, EC 2.7.1.167). Catalysed by D-glycero-beta-D-manno-heptose-7-phosphate kinase: rfaE1 (LRM40_12165).
Step 3: D-glycero-beta-D-manno-Heptose 1,7-bisphosphate => D-glycero-beta-D-manno-Heptose 1-phosphate. D-glycero-beta-D-manno-Heptose 1,7-bisphosphate + H2O <=> D-glycero-beta-D-manno-Heptose 1-phosphate + Orthophosphate (R05647, EC 3.1.3.82). Catalysed by D-glycero-D-manno-heptose 1,7-bisphosphate phosphatase: gmhB (LRM40_02960), gmhB (LRM40_12170).
Step 4: D-glycero-beta-D-manno-Heptose 1-phosphate => ADP-D-glycero-beta-D-manno-heptose. ATP + D-glycero-beta-D-manno-Heptose 1-phosphate <=> Diphosphate + ADP-D-glycero-beta-D-manno-heptose (R05644, EC 2.7.7.70). Catalysed by D-glycero-beta-D-manno-heptose 1-phosphate adenylyltransferase: rfaE2 (LRM40_12180).
Step 5: ADP-D-glycero-beta-D-manno-heptose => ADP-L-glycero-beta-D-manno-heptose. Reaction R05176. No gene is listed for this step.

## CDP-Tyv biosynthesis, Glc-1P => CDP-Par => CDP-Tyv (module M01029, partly present)
Step 1: D-Glucose 1-phosphate => CDP-glucose. CTP + D-Glucose 1-phosphate <=> Diphosphate + CDP-glucose (R00956, EC 2.7.7.33). Catalysed by glucose-1-phosphate cytidylyltransferase: rfbF (LRM40_13160).
Step 2: CDP-glucose => CDP-4-dehydro-6-deoxy-D-glucose. CDP-glucose <=> CDP-4-dehydro-6-deoxy-D-glucose + H2O (R02426, EC 4.2.1.45). Catalysed by CDP-glucose 4,6-dehydratase: rfbG (LRM40_13155).
Step 3: CDP-4-dehydro-6-deoxy-D-glucose => CDP-4-dehydro-3,6-dideoxy-D-glucose. CDP-4-dehydro-3,6-dideoxy-D-glucose + NAD+ + H2O <=> CDP-4-dehydro-6-deoxy-D-glucose + NADH + H+ (R03391, EC 1.17.1.1). Catalysed by CDP-4-dehydro-6-deoxyglucose reductase, E3: LRM40_07650; CDP-4-dehydro-6-deoxyglucose reductase, E1: rfbH (LRM40_13150). Alternatively: CDP-4-dehydro-3,6-dideoxy-D-glucose + NADP+ + H2O <=> CDP-4-dehydro-6-deoxy-D-glucose + NADPH + H+ (R03392, EC 1.17.1.1). Catalysed by CDP-4-dehydro-6-deoxyglucose reductase, E3: LRM40_07650; CDP-4-dehydro-6-deoxyglucose reductase, E1: rfbH.
Step 4: CDP-4-dehydro-3,6-dideoxy-D-glucose => CDP-3,6-dideoxy-D-glucose. Reaction R04265. No gene is listed for this step.
Step 5: CDP-3,6-dideoxy-D-glucose => CDP-3,6-dideoxy-D-mannose. Reaction R04266. No gene is listed for this step.

## UDP-ManNAc3NAcA biosynthesis, UDP-GlcNAc => UDP-ManNAc3NAcA (module M01035, partly present)
Step 1: UDP-N-acetyl-alpha-D-glucosamine => UDP-N-acetyl-2-amino-2-deoxy-D-glucuronate. UDP-N-acetyl-alpha-D-glucosamine + 2 NAD+ + H2O <=> UDP-N-acetyl-2-amino-2-deoxy-D-glucuronate + 2 NADH + 2 H+ (R00421, EC 1.1.1.136). Catalysed by UDP-N-acetyl-D-glucosamine/UDP-N-acetyl-D-galactosamine dehydrogenase: LRM40_05255.
Step 2: UDP-N-acetyl-2-amino-2-deoxy-D-glucuronate => UDP-2-acetamido-2-deoxy-alpha-D-ribo-hex-3-uluronate. UDP-N-acetyl-2-amino-2-deoxy-D-glucuronate + NAD+ <=> UDP-2-acetamido-2-deoxy-alpha-D-ribo-hex-3-uluronate + NADH + H+ (R10140, EC 1.1.1.335). Catalysed by UDP-N-acetyl-2-amino-2-deoxyglucuronate dehydrogenase: LRM40_05260.
Step 3: UDP-2-acetamido-2-deoxy-alpha-D-ribo-hex-3-uluronate => UDP-2-acetamido-3-amino-2,3-dideoxy-alpha-D-glucuronate. UDP-2-acetamido-2-deoxy-alpha-D-ribo-hex-3-uluronate + L-Glutamate <=> UDP-2-acetamido-3-amino-2,3-dideoxy-alpha-D-glucuronate + 2-Oxoglutarate (R10141, EC 2.6.1.98). Catalysed by UDP-2-acetamido-2-deoxy-ribo-hexuluronate aminotransferase: LRM40_05270.
Step 4: UDP-2-acetamido-3-amino-2,3-dideoxy-alpha-D-glucuronate => UDP-2,3-diacetamido-2,3-dideoxy-alpha-D-glucuronate. Acetyl-CoA + UDP-2-acetamido-3-amino-2,3-dideoxy-alpha-D-glucuronate <=> CoA + UDP-2,3-diacetamido-2,3-dideoxy-alpha-D-glucuronate (R10100, EC 2.3.1.201). Catalysed by UDP-2-acetamido-3-amino-2,3-dideoxy-glucuronate N-acetyltransferase: LRM40_05265.
Step 5: UDP-2,3-diacetamido-2,3-dideoxy-alpha-D-glucuronate => UDP-2,3-diacetamido-2,3-dideoxy-alpha-D-mannuronate. Reaction R09600. No gene is listed for this step.

## UDP-Glc biosynthesis, Glc => UDP-Glc (module M00549, partly present)
Step 1: alpha-D-Glucose => alpha-D-Glucose 6-phosphate. ATP + alpha-D-Glucose <=> ADP + alpha-D-Glucose 6-phosphate (R01786, EC 2.7.1.2). Catalysed by glucokinase: glk (LRM40_04635), LRM40_05120, LRM40_18185, glk (LRM40_18190).
Step 2: alpha-D-Glucose 6-phosphate => D-Glucose 1-phosphate. Reaction R00959. No gene is listed for this step.
Step 3: D-Glucose 1-phosphate => UDP-glucose. UTP + D-Glucose 1-phosphate <=> Diphosphate + UDP-glucose (R00289, EC 2.7.7.9). Catalysed by UTP--glucose-1-phosphate uridylyltransferase: galU (LRM40_07685).

## GDP-DDmanHep biosynthesis, sedoheptulose-7P => GDP-DDmanHep (module M01028, partly present)
Step 1: Sedoheptulose 7-phosphate <=> D-glycero-alpha-D-manno-Heptose 7-phosphate (R09769, EC 5.3.1.28). Catalysed by D-sedoheptulose 7-phosphate isomerase: LRM40_00785, LRM40_07370, LRM40_12160.
Step 2: D-glycero-alpha-D-manno-Heptose 7-phosphate => D-glycero-alpha-D-manno-Heptose 1,7-bisphosphate. Reaction R09770. No gene is listed for this step.
Step 3: D-glycero-alpha-D-manno-Heptose 1,7-bisphosphate => D-glycero-alpha-D-manno-Heptose 1-phosphate. D-glycero-alpha-D-manno-Heptose 1,7-bisphosphate + H2O <=> D-glycero-alpha-D-manno-Heptose 1-phosphate + Orthophosphate (R09771, EC 3.1.3.83). Catalysed by D-glycero-D-manno-heptose 1,7-bisphosphate phosphatase: gmhB.
Step 4: D-glycero-alpha-D-manno-Heptose 1-phosphate => GDP-D-glycero-alpha-D-manno-heptose. Reaction R09772. No gene is listed for this step.

## Further reactions
  UDP-N-acetyl-D-galactosamine => UDP-N-acetyl-D-galactosaminuronic acid. UDP-N-acetyl-D-galactosamine + 2 NAD+ + H2O <=> UDP-N-acetyl-D-galactosaminuronic acid + 2 NADH + 2 H+ (R06894, EC 1.1.1.-). Catalysed by UDP-N-acetyl-D-glucosamine/UDP-N-acetyl-D-galactosamine dehydrogenase: LRM40_05255.
  dTDP-3-amino-3,6-dideoxy-D-glucose => dTDP-D-mycaminose. dTDP-3-amino-3,6-dideoxy-D-glucose + 2 S-Adenosyl-L-methionine <=> dTDP-D-mycaminose + 2 S-Adenosyl-L-homocysteine + 2 H+ (R06439, EC 2.1.1.235). Catalysed by dTDP-3-amino-3,6-dideoxy-alpha-D-glucopyranose N,N-dimethyltransferase: LRM40_02210.
  UDP-glucose <=> UDP-alpha-D-galactose (R00291, EC 5.1.3.2). Catalysed by UDP-glucose 4-epimerase: galE (LRM40_05830).
  D-Glucose 1-phosphate => ADP-glucose. ATP + D-Glucose 1-phosphate <=> Diphosphate + ADP-glucose (R00948, EC 2.7.7.27). Catalysed by glucose-1-phosphate adenylyltransferase: glgC (LRM40_05740).
  alpha-D-Glucose 6-phosphate <=> D-Fructose 6-phosphate (R13199, EC 5.3.1.9). Catalysed by glucose-6-phosphate isomerase: pgi (LRM40_03985).
  N-Acetyl-D-glucosamine => N-Acetyl-alpha-D-glucosamine 1-phosphate. N-Acetyl-D-glucosamine + ATP <=> N-Acetyl-alpha-D-glucosamine 1-phosphate + ADP (R08968, EC 2.7.1.162, 2.7.1.-). Catalysed by N-acetylmuramate 1-kinase: LRM40_16390.
  D-Fructose => D-Fructose 6-phosphate. ATP + D-Fructose <=> ADP + D-Fructose 6-phosphate (R00760, EC 2.7.1.4). Catalysed by fructokinase: LRM40_15190.

## Modules complete in this genome
  CMP-KDO biosynthesis, ribulose-5P => CMP-KDO (M00063)
  dTDP-L-Rha biosynthesis, Glc-1P => dTDP-L-Rha (M00793)
  UDP-GlcNAc biosynthesis, prokaryotes, Fru-6P => UDP-GlcNAc (M00909)
  UDP-MurNAc biosynthesis, Fru-6P => UDP-MurNAc (M00995)
  GDP-L-Fuc biosynthesis, GDP-Man => GDP-L-Fuc (M01016)
  UDP-GlcA/GalA biosynthesis, UDP-Glc => UDP-GlcA => UDP-GalA (M00999)
  UDP-MurNAc biosynthesis, anhMurNAc => UDP-MurNAc (M00996)
  GDP-Man biosynthesis, Fru-6P => GDP-Man (M01000)
